superoxide radicals degradation in an organism or community that the file does not name
Subsystem of GCA_900537995.1 (dienerlab/2026_strain_course), a genome-scale metabolic model of an organism or community that the file does not name. It holds 4 reactions and 1 gene.

reaction | equation | compartment | EC | gene rule | PMID
rxn00006_c0: hydrogen-peroxide:hydrogen-peroxide oxidoreductase | 2 H2O2 => 2 H2O + O2 | cytosol | 1.11.1.6, 1.11.1.21 | LR027880_1_1053 | -
rxn00427_c0: methanol:hydrogen-peroxide oxidoreductase | H2O2 + Methanol => 2 H2O + Formaldehyde | cytosol | 1.11.1.6, 1.11.1.21 | LR027880_1_1053 | -
rxn01932_c0: Hydorogen-peroxide:hydrogen-peroxide oxidoreductase | 3 O2 + 2 3-Hydroxyanthranilate => 3 H2O2 + Cinnavalininate | cytosol | 1.11.1.6, 1.11.1.21 | LR027880_1_1053 | -
rxn11962_c0: Hydorogen-peroxide:hydrogen-peroxide oxidoreductase | 4 O2 + 2 3-Hydroxyanthranilate => 2 H+ + 2 H2O2 + Cinnavalininate + 2 O2- | cytosol | 1.11.1.6, 1.11.1.21 | LR027880_1_1053 | -